One subsystem of iIT341 (opencobra/m_model_collection), a genome-scale metabolic model of Helicobacter pylori 26695: 16 reactions and 14 genes.
The model file names no subsystems; reactions are grouped by the subsystem or pathway that their identifiers have in BiGG, VMH, KEGG or MetaCyc, so a group may be only a fragment of its pathway.

1. D-alanine-D-alanine ligase (reversible), EC 6.3.2.4
   2 D-Alanine + ATP <-> ADP + Phosphate + H+ + D-Alanyl-D-alanine  (cytosol)
   Genes: HP0738

2. UDP-N-acetylmuramoyl-L-alanyl-D-glutamyl-meso-2,6-diaminopimeloyl-D-alanyl-D-alanine synthetase, EC 6.3.2.10
   UDP-N-acetylmuramoyl-L-alanyl-D-gamma-glutamyl-meso-2,6-diaminopimelate + D-Alanyl-D-alanine + ATP -> Phosphate + H+ + ADP + UDP-N-acetylmuramoyl-L-alanyl-D-glutamyl-meso-2,6-diaminopimeloyl-D-alanyl-D-alanine  (cytosol)
   Genes: HP0740

3. phospho-N-acetylmuramoyl-pentapeptide-transferase (meso-2,6-diaminopimelate), EC 2.7.8.13
   Undecaprenyl phosphate + UDP-N-acetylmuramoyl-L-alanyl-D-glutamyl-meso-2,6-diaminopimeloyl-D-alanyl-D-alanine -> UMP + Undecaprenyl-diphospho-N-acetylmuramoyl-L-alanyl-D-glutamyl-meso-2,6-diaminopimeloyl-D-alanyl-D-alanine  (cytosol)
   Genes: HP0493

4. UDP-N-acetylglucosamine-N-acetylmuramyl-(pentapeptide)pyrophosphoryl-undecaprenol N-acetylglucosamine transferase, EC 2.4.1.227
   UDP-N-acetyl-D-glucosamine + Undecaprenyl-diphospho-N-acetylmuramoyl-L-alanyl-D-glutamyl-meso-2,6-diaminopimeloyl-D-alanyl-D-alanine -> UDP + H+ + Undecaprenyl-diphospho-N-acetylmuramoyl-(N-acetylglucosamine)-L-ala-D-glu-meso-2,6-diaminopimeloyl-D-ala-D-ala  (cytosol)
   Genes: HP1155

5. glucosamine-1-phosphate N-acetyltransferase, EC 2.3.1.157, 2.3.1.4
   Acetyl-CoA + D-Glucosamine 1-phosphate -> H+ + CoA + N-Acetyl-D-glucosamine 1-phosphate  (cytosol)
   Genes: HP0683

6. UDP-N-acetylglucosamine diphosphorylase, EC 2.7.7.23
   UTP + H+ + N-Acetyl-D-glucosamine 1-phosphate -> Diphosphate + UDP-N-acetyl-D-glucosamine  (cytosol)
   Genes: HP0683

7. UDP-N-acetylglucosamine 1-carboxyvinyltransferase, EC 2.5.1.7
   UDP-N-acetyl-D-glucosamine + Phosphoenolpyruvate -> Phosphate + UDP-N-acetyl-3-O-(1-carboxyvinyl)-D-glucosamine  (cytosol)
   Genes: HP0648

8. UDP-N-acetylenolpyruvoylglucosamine reductase, EC 1.3.1.98
   NADPH + H+ + UDP-N-acetyl-3-O-(1-carboxyvinyl)-D-glucosamine -> UDP-N-acetylmuramate + NADP+  (cytosol)
   Genes: HP1418

9. UDP-N-acetylmuramoyl-L-alanine synthetase, EC 6.3.2.8
   L-Alanine + ATP + UDP-N-acetylmuramate -> Phosphate + UDP-N-acetylmuramoyl-L-alanine + H+ + ADP  (cytosol)
   Genes: HP0623

10. UDP-N-acetylmuramoyl-L-alanyl-D-glutamate synthetase, EC 6.3.2.9
   D-Glutamate + UDP-N-acetylmuramoyl-L-alanine + ATP -> UDP-N-acetylmuramoyl-L-alanyl-D-glutamate + Phosphate + H+ + ADP  (cytosol)
   Genes: HP0494

11. UDP-N-acetylmuramoyl-L-alanyl-D-glutamyl-meso-2,6-diaminopimelate synthetase, EC 6.3.2.13
   UDP-N-acetylmuramoyl-L-alanyl-D-glutamate + ATP + meso-2,6-Diaminoheptanedioate -> Phosphate + H+ + ADP + UDP-N-acetylmuramoyl-L-alanyl-D-gamma-glutamyl-meso-2,6-diaminopimelate  (cytosol)
   Genes: HP1494

12. glutamine-fructose-6-phosphate transaminase, EC 2.6.1.16
   D-Fructose 6-phosphate + L-Glutamine -> L-Glutamate + D-Glucosamine 6-phosphate  (cytosol)
   Genes: HP1532

13. phosphoglucosamine mutase, EC 5.4.2.10
   D-Glucosamine 1-phosphate <-> D-Glucosamine 6-phosphate  (cytosol)
   Genes: HP0075

14. glutamate racemase, EC 5.1.1.3
   D-Glutamate <-> L-Glutamate  (cytosol)
   Genes: HP0549

15. GDP-D-mannose dehydratase, EC 4.2.1.47
   GDP-D-mannose -> H2O + GDP-4-dehydro-6-deoxy-D-mannose  (cytosol)
   Genes: HP0044

16. undecaprenyl-diphosphatase
   H2O + Undecaprenyl diphosphate -> Phosphate + H+ + Undecaprenyl phosphate  (cytosol)

Genes: HP0738, HP0683, HP1532, HP0549, HP0044, HP0493, HP0075, HP1494, HP0648, HP1155, HP0494, HP0623, HP1418, HP0740

Subsystem: Cell Envelope Biosynthesis